Pentose phosphate pathway in Neisseria meningitidis MC58
Subsystem of Neisseria meningitidis MC58 (ModelSEED/ProjectNotebooks), a genome-scale metabolic model of Neisseria meningitidis MC58. It holds 11 reactions and 12 genes.
The model file names no subsystems; reactions are grouped by the subsystem or pathway that their identifiers have in BiGG, VMH, KEGG or MetaCyc, so a group may be only a fragment of its pathway.

1. ATP:D-Gluconate 6-phosphotransferase (rxn01275), EC 2.7.1.12
   ATP + GLCN <=> 6-Phospho-D-gluconate + ADP  (cytosol)
   Genes: peg_1954

2. 6-Phospho-D-glucono-1,5-lactone lactonohydrolase (rxn01476), EC 3.1.1.31
   H2O + 6-phospho-D-glucono-1-5-lactone <=> 6-Phospho-D-gluconate + H+  (cytosol)
   Genes: peg_1339

3. 6-Phospho-D-gluconate hydro-lyase (rxn01477), EC 4.2.1.12
   6-Phospho-D-gluconate => H2O + 2-Keto-3-deoxy-6-phosphogluconate  (cytosol)
   Genes: peg_1341

4. 2-dehydro-3-deoxy-D-gluconate-6-phosphate (rxn03884), EC 4.1.2.-, 4.1.2.14
   2-Keto-3-deoxy-6-phosphogluconate <=> Pyruvate + Glyceraldehyde3-phosphate  (cytosol)
   Genes: peg_1342

5. Sedoheptulose-7-phosphate:D-glyceraldehyde-3-phosphate (rxn01200), EC 2.2.1.1
   Sedoheptulose7-phosphate + Glyceraldehyde3-phosphate <=> ribose-5-phosphate + D-Xylulose5-phosphate  (cytosol)
   Genes: peg_1402

6. ATP:D-ribose-5-phosphate pyrophosphotransferase (rxn00770), EC 2.7.6.1
   ribose-5-phosphate + ATP <=> PRPP + AMP  (cytosol)
   Genes: peg_850

7. D-Ribose-5-phosphate ketol-isomerase (rxn00777), EC 5.3.1.6
   ribose-5-phosphate <=> D-Ribulose5-phosphate  (cytosol)
   Genes: peg_1453

8. D-Ribulose-5-phosphate 3-epimerase (rxn01116), EC 5.1.3.1
   D-Ribulose5-phosphate <=> D-Xylulose5-phosphate  (cytosol)
   Genes: peg_1202

9. Sedoheptulose-7-phosphate:D-glyceraldehyde-3-phosphate (rxn01333), EC 2.2.1.2
   Sedoheptulose7-phosphate + Glyceraldehyde3-phosphate <=> D-fructose-6-phosphate + D-Erythrose4-phosphate  (cytosol)
   Genes: peg_334 or peg_1070

10. 6-Phospho-D-gluconate:NADP+ 2-oxidoreductase (decarboxylating) (rxn01115), EC 1.1.1.351, 1.1.1.44
   6-Phospho-D-gluconate + NADP => CO2 + NADPH + D-Ribulose5-phosphate  (cytosol)
   Genes: peg_15

11. beta-D-Glucose-6-phosphate:NADP+ 1-oxoreductase (rxn01975), EC 1.1.1.49
   beta-D-Glucose 6-phosphate + NADP <=> 6-phospho-D-glucono-1-5-lactone + NADPH + H+  (cytosol)
   Genes: peg_1340

Genes: peg_850, peg_1453, peg_1339, peg_1341, peg_1402, peg_1342, peg_1954, peg_1340, peg_15, peg_1202, peg_334, peg_1070